One subsystem of GCA_900537995.1 (dienerlab/2026_strain_course), a genome-scale metabolic model of an organism or community that the file does not name: 9 reactions and 5 genes.

- 2-Oxoglutarate + L-Aspartate ⇌ L-Glutamate + Oxaloacetate in the cytosol. L-Aspartate:2-oxoglutarate aminotransferase (EC 2.6.1.1, 2.6.1.57, 2.6.1.27), encoded by LR027880_1_1170 or LR027880_1_3158 or LR027880_1_3171 or LR027880_1_3347 or LR027880_1_3882.
- 2-Oxoglutarate + L-Tryptophan ⇌ L-Glutamate + Indolepyruvate in the cytosol. L-Tryptophan:2-oxoglutarate aminotransferase (EC 2.6.1.1, 2.6.1.57, 2.6.1.27), encoded by LR027880_1_1170 or LR027880_1_3158 or LR027880_1_3171 or LR027880_1_3347 or LR027880_1_3882.
- 2-Oxoglutarate + L-Phenylalanine ⇌ L-Glutamate + Phenylpyruvate in the cytosol. L-Phenylalanine:2-oxoglutarate aminotransferase (EC 2.6.1.1, 2.6.1.57, 2.6.1.27), encoded by LR027880_1_1170 or LR027880_1_3158 or LR027880_1_3171 or LR027880_1_3347 or LR027880_1_3882.
- 2-Oxoglutarate + L-Tyrosine ⇌ L-Glutamate + p-hydroxyphenylpyruvate in the cytosol. L-Tyrosine:2-oxoglutarate aminotransferase (EC 2.6.1.1, 2.6.1.57, 2.6.1.27), encoded by LR027880_1_1170 or LR027880_1_3158 or LR027880_1_3171 or LR027880_1_3347 or LR027880_1_3882.
- 2-Oxoglutarate + L-Cysteine ⇌ L-Glutamate + Mercaptopyruvate in the cytosol. L-Cysteine:2-oxoglutarate aminotransferase (EC 2.6.1.1, 2.6.1.57, 2.6.1.27), encoded by LR027880_1_1170 or LR027880_1_3158 or LR027880_1_3171 or LR027880_1_3347 or LR027880_1_3882.
- 2-Oxoglutarate + L-Cysteate ⇌ L-Glutamate + 3-Sulfopyruvate in the cytosol. L-Cysteate:2-oxoglutarate aminotransferase (EC 2.6.1.1, 2.6.1.57, 2.6.1.27), encoded by LR027880_1_1170 or LR027880_1_3158 or LR027880_1_3171 or LR027880_1_3347 or LR027880_1_3882.
- 2-Oxoglutarate + 3-Sulfinoalanine ⇌ L-Glutamate + 3-Sulfinopyruvate in the cytosol. 3-Sulfino-L-alanine:2-oxoglutarate aminotransferase (EC 2.6.1.1, 2.6.1.57, 2.6.1.27), encoded by LR027880_1_1170 or LR027880_1_3158 or LR027880_1_3171 or LR027880_1_3347 or LR027880_1_3882.
- 2-Oxoglutarate + 5-Hydroxy-L-tryptophan ⇌ L-Glutamate + 5-Hydroxyindolepyruvate in the cytosol. 5-Hydroxy-L-tryptophan:2-oxoglutarate aminotransferase (EC 2.6.1.1, 2.6.1.57, 2.6.1.27), encoded by LR027880_1_1170 or LR027880_1_3158 or LR027880_1_3171 or LR027880_1_3347 or LR027880_1_3882.
- 2-Oxoglutarate + (2S,4R)-2-amino-4-hydroxypentanedioate ⇌ L-Glutamate + (2R)-2-hydroxy-4-oxopentanedioate in the cytosol. L-erythro-4-Hydroxyglutamate:2-oxoglutarate aminotransferase (EC 2.6.1.1, 2.6.1.57, 2.6.1.27), encoded by LR027880_1_1170 or LR027880_1_3158 or LR027880_1_3171 or LR027880_1_3347 or LR027880_1_3882.

Subsystem: indole-3-acetate biosynthesis VI (bacteria)